D-Alanine metabolism in Bacteroides fragilis YCH46
Subsystem of 295405.11 (emmamglass/PATHGENN), a genome-scale metabolic model of Bacteroides fragilis YCH46. It holds 3 reactions and 5 genes.
The model file names no subsystems; reactions are grouped by the subsystem or pathway that their identifiers have in BiGG, VMH, KEGG or MetaCyc, so a group may be only a fragment of its pathway.
The model names genes by KEGG entries, such as aps:CFPG_122. These are probably homologs, not this organism's own genes.

1. ALAR, EC 5.1.1.1
   L-Alanine ⇌ D-Alanine  (cytosol)
   Genes: aps:CFPG_122

2. D-Alanine:poly(ribitol phosphate) ligase (AMP-forming), EC 6.1.1.13
   D-Alanine + (Ribitol phosphate)n + ATP ⇌ O-D-Alanyl-poly(ribitol phosphate) + PPi + AMP + H+  (cytosol)
   Genes: bcad:DBX24_08185 or bfg:BF638R_3141

3. ALAALAr, EC 6.3.2.4
   ATP + 2 D-Alanine → ADP + Phosphate + H+ + Ala-Ala  (cytosol)
   Genes: bfr:BF0490 or tpt:Tpet_0358

Genes: bcad:DBX24_08185, bfg:BF638R_3141, aps:CFPG_122, bfr:BF0490, tpt:Tpet_0358